1261058.4 (emmamglass/bacterialvaginosis_interactions): Transport
Organism: Gardnerella vaginalis JCP7276
68 reactions.
The model file names no subsystems; reactions are grouped by the subsystem or pathway that their identifiers have in BiGG, VMH, KEGG or MetaCyc, so a group may be only a fragment of its pathway.

1. Quinolinate reversible mitochondrial transport
   Quinolinate [extracellular] <-> Quinolinate [cytosol]

2. Farnesyl Pyrophosphate Transport
   Farnesyldiphosphate [extracellular] <-> Farnesyldiphosphate [cytosol]

3. Light_rxn_1
   2 NADPH [cytosol] + O2 [cytosol] + 14 H+ [cytosol] -> 2 H2O [extracellular] + 12 H+ [extracellular] + 2 NADP [cytosol]

4. Chloride/Proton Antiport
   2 Cl- [extracellular] + H+ [extracellular] <-> H+ [cytosol] + 2 Cl- [cytosol]

5. TRANS-RXN0-479.cp
   Selenite [extracellular] + H2O [extracellular] + ATP [cytosol] <-> ADP [cytosol] + Phosphate [cytosol] + H+ [cytosol] + Selenite [cytosol]

6. 3-methyl-2-oxobutanoate transport, diffusion, mitochondrial
   3-Methyl-2-oxobutanoate [extracellular] <-> 3-Methyl-2-oxobutanoate [cytosol]

7. -
   Malonyl-CoA [extracellular] <-> Malonyl-CoA [cytosol]

8. 3-Methyl-2-oxopentanoate transport, diffusion, mitochondrial
   3MOP [extracellular] <-> 3MOP [cytosol]

9. thiamin diphosphate transport
   TPP [extracellular] <-> TPP [cytosol]

10. LalaDgluMdapDala (pentapeptide) transport via diffusion (extracellular to periplasm)
   L-alanine-D-glutamate-meso-2,6-diaminoheptanedioate-D-alanine [extracellular] <-> L-alanine-D-glutamate-meso-2,6-diaminoheptanedioate-D-alanine [cytosol]

11. Co(III) Reductase: S. oneidensis
   methymenaquinol 7 [extracellular] + 2 Co3+ [extracellular] <-> methylmenaquinone 7 [cytosol] + 2 H+ [cytosol] + 2 Co2+ [cytosol]

12. citrate transport in via Co complex
   H+ [extracellular] + Citrate [extracellular] + Co2+ [extracellular] <-> H+ [cytosol] + Citrate [cytosol] + Co2+ [cytosol]

13. Dicarboxylate/tricarboxylate carrier (oaa:cit)
   Oxaloacetate [extracellular] + Citrate [extracellular] <-> Citrate [cytosol] + Oxaloacetate [cytosol]

14. JM_Cre_572
   Oxaloacetate [extracellular] + L-Malate [extracellular] <-> Oxaloacetate [cytosol] + L-Malate [cytosol]

15. Fe (III) Reductase (methylmenaquinone 7: 2H per 2 e-)
   2 fe3 [extracellular] + methymenaquinol 7 [extracellular] <-> 2 Fe2+ [cytosol] + 2 H+ [cytosol] + methylmenaquinone 7 [cytosol]

16. Tetrathionate Reductase
   Tetrathionate [extracellular] + methymenaquinol 7 [extracellular] <-> 2 H2S2O3 [cytosol] + methylmenaquinone 7 [cytosol]

17. Sulfite Reductase (methylmenaquinone)
   Sulfite [extracellular] + 3 methymenaquinol 7 [extracellular] <-> 3 H2O [cytosol] + H2S [cytosol] + 3 methylmenaquinone 7 [cytosol]

18. Dipeptide transport (ala-leu)
   L-ala-L-leu [extracellular] <-> L-ala-L-leu [cytosol]

19. Trans-Rxnbwi-115630.Cg.Maizeexp.Udp-N-Acetyl-D-Glucosamine_Udp-N-Acetyl-D-Glucosamine
   UDP-N-acetylglucosamine [extracellular] <-> UDP-N-acetylglucosamine [cytosol]

20. manganese transport in via proton symport, EC 2.A.55.-.-
   Mn2+ [extracellular] + H+ [extracellular] <-> Mn2+ [cytosol] + H+ [cytosol]

21. Intracellular_FADH2_transport
   FADH2 [extracellular] <-> FADH2 [cytosol]

22. Dipeptide transport (gly-asn)
   gly-L-asn [extracellular] <-> gly-L-asn [cytosol]

23. D-alanyl-D-alanine (DalaDala) transport via diffusion (extracellular to periplasm)
   Ala-Ala [extracellular] <-> Ala-Ala [cytosol]

24. squalene endoplamic reticular transport
   Supraene [extracellular] <-> Supraene [cytosol]

25. sulfate transport exchange via proton symport
   Sulfite [extracellular] + H+ [extracellular] <-> H+ [cytosol] + Sulfite [cytosol]

26. potassium irreversible transport via proton symporter, EC 2.A.37.-.-
   H+ [extracellular] + K+ [extracellular] <-> K+ [cytosol] + H+ [cytosol]

27. Dipeptide transport (met-ala)
   L-met-L-ala [extracellular] <-> L-met-L-ala [cytosol]

28. calcium (Ca+2) transport via diffusion (extracellular to periplasm)
   Ca2+ [extracellular] <-> Ca2+ [cytosol]

29. sphinganine 1-phosphate endoplasmic reticular transport
   Sphinganine 1-phosphate [extracellular] <-> Sphinganine 1-phosphate [cytosol]

30. 5-Methyltetrahydrofolate mitochondrial transport via diffusion
   5-Methyltetrahydrofolate [extracellular] <-> 5-Methyltetrahydrofolate [cytosol]

31. fatty acid peroxisomal transport via ABC system
   Tetradecenoyl-CoA [extracellular] + H2O [extracellular] + ATP [cytosol] <-> ADP [cytosol] + Phosphate [cytosol] + H+ [cytosol] + Tetradecenoyl-CoA [cytosol]

32. TRANS-RXN0-480.cp
   Selenocysteine [extracellular] <-> Selenocysteine [cytosol]

33. hydroxymethyldihydropterin transport
   6-hydroxymethyl dihydropterin [extracellular] <-> 6-hydroxymethyl dihydropterin [cytosol]

34. catechol transport via diffusion (extracellular to periplasm)
   Catechol [extracellular] <-> Catechol [cytosol]

35. T4HCINNM transport via diffusion (extracellular to periplasm)
   4-Coumarate [extracellular] <-> 4-Coumarate [cytosol]

36. Fructoselysine transport via proton symport (periplasm)
   fructoselysine [extracellular] + H+ [extracellular] <-> fructoselysine [cytosol] + H+ [cytosol]

37. Transport of dethiobiotin, mitochondrial
   Dethiobiotin [extracellular] <-> Dethiobiotin [cytosol]

38. Acyl-[acyl-carrier-protein] transporter
   hexadecanoyl-acp [extracellular] <-> hexadecanoyl-acp [cytosol]

39. fatty acid peroxisomal transport
   tetracosanoate [extracellular] <-> tetracosanoate [cytosol]

40. L-Prolinylglycine transport via diffusion (extracellular to periplasm)
   L-Prolinylglycine [extracellular] <-> L-Prolinylglycine [cytosol]

41. dAMP transport via diffusion (extracellular to periplasm)
   dAMP [extracellular] <-> dAMP [cytosol]

42. magnesium (Mg+2) transport in/out via proton antiport (periplasm)
   2 H+ [extracellular] + Mg [extracellular] <-> 2 H+ [cytosol] + Mg [cytosol]

43. all-trans-Octaprenyl diphosphate
   Farnesylfarnesylgeraniol [extracellular] <-> Farnesylfarnesylgeraniol [cytosol]

44. TRANS-RXN0-478.cp
   Selenate [extracellular] + H2O [extracellular] + ATP [cytosol] <-> ADP [cytosol] + Phosphate [cytosol] + H+ [cytosol] + Selenate [cytosol]

45. Acyl-[acyl-carrier-protein] transporter, mitochondrial
   Acetyl-ACP [extracellular] <-> Acetyl-ACP [cytosol]

46. Dipeptide transport (ala-his)
   L-ala-L-his [extracellular] <-> L-ala-L-his [cytosol]

47. Dipeptide transport (ala-gln)
   L-ala-L-gln [extracellular] <-> L-ala-L-gln [cytosol]

48. Trans-Rxnavi-26433.Ce.Brachyexp.Cpd-8065_Cpd-8065
   Verbascose [extracellular] <-> Verbascose [cytosol]

49. Dihydropteroate mitochondrial transport via diffusion
   Dihydropteroate [extracellular] <-> Dihydropteroate [cytosol]

50. L-Lysine Transport Out Via Proton Antiport Reversible
   L-Lysine [extracellular] + H+ [extracellular] <-> L-Lysine [cytosol] + H+ [cytosol]

51. Trans-Rxnbwi-115637.Ce.Maizeexp.Val_Val
   H+ [extracellular] + L-Valine [extracellular] <-> H+ [cytosol] + L-Valine [cytosol]

52. Cotransport of L-cysteine and H+
   2 H+ [extracellular] + 2 L-Cysteine [extracellular] <-> 2 H+ [cytosol] + 2 L-Cysteine [cytosol]

53. Cotransport of L-phenylalanine and H+
   2 L-Phenylalanine [extracellular] + 2 H+ [extracellular] <-> 2 L-Phenylalanine [cytosol] + 2 H+ [cytosol]

54. Cotransport of L-serine and H+
   2 L-Serine [extracellular] + 2 H+ [extracellular] <-> 2 L-Serine [cytosol] + 2 H+ [cytosol]

55. D-Glucose Transport Via Pep:Pyr Pts
   D-Glucose [extracellular] + Phosphoenolpyruvate [cytosol] -> Pyruvate [cytosol] + D-glucose-6-phosphate [cytosol]

56. L-threonine efflux transport via proton antiport (periplasm)
   H+ [extracellular] + L-Threonine [extracellular] <-> H+ [cytosol] + L-Threonine [cytosol]

57. Trans-Rxnbwi-115637.Ce.Maizeexp.Asn_Asn
   H+ [extracellular] + L-Asparagine [extracellular] <-> H+ [cytosol] + L-Asparagine [cytosol]

58. -
   L-Glutamate [extracellular] + L-Proline [extracellular] <-> L-Glutamate [cytosol] + L-Proline [cytosol]

59. aspartate-glutamate peroxisomal shuttle
   L-Glutamate [extracellular] + L-Aspartate [extracellular] <-> L-Glutamate [cytosol] + L-Aspartate [cytosol]

60. Cotransport of L-leucine and H+
   2 H+ [extracellular] + 2 L-Leucine [extracellular] <-> 2 H+ [cytosol] + 2 L-Leucine [cytosol]

61. Cotransport of L-methionine and H+
   2 L-Methionine [extracellular] + 2 H+ [extracellular] <-> 2 L-Methionine [cytosol] + 2 H+ [cytosol]

62. Cotransport of L-alanine and H+
   2 L-Alanine [extracellular] + 2 H+ [extracellular] <-> 2 L-Alanine [cytosol] + 2 H+ [cytosol]

63. Cotransport of L-glycine and H+
   2 Glycine [extracellular] + 2 H+ [extracellular] <-> 2 Glycine [cytosol] + 2 H+ [cytosol]

64. tryptophan uptake
   L-Tryptophan [extracellular] <-> L-Tryptophan [cytosol]

65. Trans-Rxnbwi-115637.Ce.Maizeexp.Tyr_Tyr, EC 2.A.3.1.-
   L-Tyrosine [extracellular] + H+ [extracellular] <-> H+ [cytosol] + L-Tyrosine [cytosol]

66. sodium independent glutamine/arginine exchange
   L-Arginine [extracellular] + L-Glutamine [extracellular] <-> L-Arginine [cytosol] + L-Glutamine [cytosol]

67. Cotransport of L-histidine and H+
   2 H+ [extracellular] + 2 L-Histidine [extracellular] <-> 2 H+ [cytosol] + 2 L-Histidine [cytosol]

68. L-Isoleucine Transport In Via Sodium Symport
   L-Isoleucine [extracellular] + Na+ [extracellular] <-> L-Isoleucine [cytosol] + Na+ [cytosol]